# Cardiolipin Biosynthesis CL(15:0/18:0/i-18:0/i-22:0) (PW223557)

Organism: Homo sapiens
Category: Metabolic

## Description
Cardiolipin (CL) is an important component of the inner mitochondrial membrane where it constitutes about 20% of the total lipid composition. It is essential for the optimal function of numerous enzymes that are involved in mitochondrial energy metabolism (Wikipedia). Cardiolipin biosynthesis occurs mainly in the mitochondria, but there also exists an alternative synthesis route for CDP-diacylglycerol that takes place in the endoplasmic reticulum. This second route may supplement this pathway. All membrane-localized enzymes are coloured dark green in the image. First, dihydroxyacetone phosphate (or glycerone phosphate) from glycolysis is used by the cytosolic enzyme glycerol-3-phosphate dehydrogenase [NAD(+)] to synthesize sn-glycerol 3-phosphate. Second, the mitochondrial outer membrane enzyme glycerol-3-phosphate acyltransferase esterifies an acyl-group to the sn-1 position of sn-glycerol 3-phosphate to form 1-acyl-sn-glycerol 3-phosphate (lysophosphatidic acid or LPA). Third, the enzyme 1-acyl-sn-glycerol-3-phosphate acyltransferase converts LPA into phosphatidic acid (PA or 1,2-diacyl-sn-glycerol 3-phosphate) by esterifying an acyl-group to the sn-2 position of the glycerol backbone. PA is then transferred to the inner mitochondrial membrane to continue cardiolipin synthesis. Fourth, magnesium-dependent phosphatidate cytidylyltransferase catalyzes the conversion of PA into CDP-diacylglycerol. Fifth, CDP-diacylglycerol--glycerol-3-phosphate 3-phosphatidyltransferase synthesizes phosphatidylglycerophosphate (PGP). Sixth, phosphatidylglycerophosphatase and protein-tyrosine phosphatase dephosphorylates PGP to form phosphatidylglycerol (PG). Last, cardiolipin synthase catalyzes the synthesis of cardiolipin by transferring a phosphatidyl group from a second CDP-diacylglycerol to PG. It requires a divalent metal cation cofactor.

## Reactions among these elements
1. Dihydroxyacetone phosphate + NADH => Glycerol 3-phosphate + NAD; catalysed by Glycerol-3-phosphate dehydrogenase [NAD(+)], cytoplasmic (GPD1)
2. CDP-DG(15:0/15:0) + Glycerol 3-phosphate => PGP(15:0/15:0) + Cytidine monophosphate; catalysed by CDP-diacylglycerol--glycerol-3-phosphate 3-phosphatidyltransferase, mitochondrial

## Proteins
Glycerol-3-phosphate dehydrogenase [NAD(+)], cytoplasmic (GPD1, P21695); 1-Acyl-sn-glycerol-3-phosphate acyltransferase epsilon (AGPAT5, Q9NUQ2); Phosphatidate cytidylyltransferase 2 (CDS2, O95674); CDP-diacylglycerol--glycerol-3-phosphate 3-phosphatidyltransferase, mitochondrial (PGS1, Q32NB8); Phosphatidylglycerophosphatase and protein-tyrosine phosphatase 1 (PTPMT1, Q8WUK0); Cardiolipin synthase (CRLS1, Q9UJA2); Glycerol-3-phosphate acyltransferase

## Genes in the diagram
GPAM

## Metabolites
CDP-DG(15:0/15:0); Coenzyme A; Cytidine monophosphate; Cytidine triphosphate; Dihydroxyacetone phosphate; Glycerol 3-phosphate; Hydrogen Ion; LysoPA(15:0/0:0); NAD; NADH; Oleoyl-CoA; PA(15:0/15:0); PG(16:0/16:0); PGP(15:0/15:0); Phosphate; Pyrophosphate; Tetradecanoyl-CoA ; Water

## References
PMID 16678169, PMID 21173190, PMID 22409430, PMID 16460752